One subsystem of Lactobacillus rhamnosus strain RI-004 (Tjmoutinho/Lactobacillus), a genome-scale metabolic model of Lacticaseibacillus rhamnosus: 10 reactions and 6 genes.
The model file names no subsystems; reactions are grouped by the subsystem or pathway that their identifiers have in BiGG, VMH, KEGG or MetaCyc, so a group may be only a fragment of its pathway.

1. CoA:apo-[acyl-carrier-protein] pantetheinephosphotransferase, EC 2.7.8.-, 2.7.8.7
   CoA + apo-ACP <-> Adenosine 3-5-bisphosphate + ACP  (cytosol)
   Genes: 47715_._244_._peg_._595

2. ATP:pantothenate 4'-phosphotransferase, EC 2.7.1.33
   ATP + PAN <-> ADP + H+ + 4-phosphopantothenate  (cytosol)
   Genes: 47715_._244_._peg_._1504 or 47715_._244_._peg_._1504

3. (R)-4'-Phosphopantothenate:L-cysteine ligase, EC 6.3.2.5
   CTP + L-Cysteine + 4-phosphopantothenate -> PPi + CMP + 2 H+ + (R)-4'-Phosphopantothenoyl-L-cysteine  (cytosol)
   Genes: 47715_._244_._peg_._2932

4. ATP:pantothenate 4'-phosphotransferase, EC 2.7.1.33
   ATP + N-Pantothenoylcysteine <-> ADP + H+ + (R)-4'-Phosphopantothenoyl-L-cysteine  (cytosol)
   Genes: 47715_._244_._peg_._1504

5. N-[(R)-4'-Phosphopantothenoyl]-L-cysteine carboxy-lyase, EC 4.1.1.36
   H+ + (R)-4'-Phosphopantothenoyl-L-cysteine -> CO2 + Phosphopantetheine  (cytosol)
   Genes: 47715_._244_._peg_._2932 and 47715_._244_._peg_._2932

6. ATP:pantetheine-4'-phosphate adenylyltransferase, EC 2.7.7.3
   ATP + Phosphopantetheine <-> PPi + Dephospho-CoA  (cytosol)
   Genes: 47715_._244_._peg_._2508

7. ATP:dephospho-CoA 3'-phosphotransferase, EC 2.7.1.24
   ATP + Dephospho-CoA -> ADP + CoA + H+  (cytosol)
   Genes: 47715_._244_._peg_._1275

8. ATP:pantothenate 4'-phosphotransferase, EC 2.7.1.33, 2.7.1.34
   ATP + Pantetheine <-> ADP + H+ + Phosphopantetheine  (cytosol)
   Genes: 47715_._244_._peg_._1504

9. (R)-4'-Phosphopantothenate:L-cysteine ligase, EC 6.3.2.5, 6.3.2.51
   ATP + L-Cysteine + 4-phosphopantothenate -> PPi + AMP + 2 H+ + (R)-4'-Phosphopantothenoyl-L-cysteine  (cytosol)
   Genes: 47715_._244_._peg_._2932

10. 5,10-Methylenetetrahydrofolate:3-methyl-2-oxobutanoate hydroxymethyltransferase, EC 2.1.2.11
   H2O + 3-Methyl-2-oxobutanoate + 5-10-Methylenetetrahydrofolate <-> Tetrahydrofolate + 2-Dehydropantoate  (cytosol)
   Genes: 47715_._244_._peg_._1228

Subsystem: Pantothenate and CoA biosynthesis